betacyanin biosynthesis in an organism or community that the file does not name
Subsystem of Bacillota_E_sp_3 (MetabioinfomicsLab/Sanguineti_2025_code), a genome-scale metabolic model of an organism or community that the file does not name. It holds 6 reactions and 2 genes.

1. catechol:oxygen oxidoreductase (rxn00043_c0), EC 1.14.18.1, 1.14.17.2
   O2 + 2 Catechol -> 2 H2O + 2 1,2-Benzoquinone  (cytosol)
   Genes: mca_mca_bin_173119_contig_101047_8742_7513 or mca_mca_bin_173119_contig_141675_1942_578

2. L-Tyrosine,L-dopa:oxygen oxidoreductase (rxn01497_c0), EC 1.14.18.1, 1.14.17.2
   O2 + L-Tyrosine -> H2O + Dopaquinone  (cytosol)
   Genes: mca_mca_bin_173119_contig_101047_8742_7513 or mca_mca_bin_173119_contig_141675_1942_578

3. Hydroquinone:oxygen oxidoreductase (rxn01699_c0), EC 1.14.18.1, 1.14.17.2
   O2 + 2 Quinol -> 2 H2O + 2 Chinone  (cytosol)
   Genes: mca_mca_bin_173119_contig_101047_8742_7513 or mca_mca_bin_173119_contig_141675_1942_578

4. Monophenol,L-dopa:oxygen oxidoreductase (rxn01716_c0), EC 1.14.18.1, 1.14.17.2
   O2 + H+ + NADH + Tyramine -> H2O + NAD + Dopamine  (cytosol)
   Genes: mca_mca_bin_173119_contig_101047_8742_7513 or mca_mca_bin_173119_contig_141675_1942_578

5. 5,6-Dihydroxyindole:oxygen oxidoreductase (rxn03337_c0), EC 1.14.18.1, 1.14.17.2
   O2 + 2 DHI -> 2 H2O + 2 Indole-5,6-quinone  (cytosol)
   Genes: mca_mca_bin_173119_contig_101047_8742_7513 or mca_mca_bin_173119_contig_141675_1942_578

6. 4-Coumarate:oxygen oxidoreductase (rxn11971_c0), EC 1.14.18.1, 1.14.17.2
   O2 + 4-Coumarate -> H2O + Caffeoquinone  (cytosol)
   Genes: mca_mca_bin_173119_contig_101047_8742_7513 or mca_mca_bin_173119_contig_141675_1942_578

Genes: mca_mca_bin_173119_contig_101047_8742_7513, mca_mca_bin_173119_contig_141675_1942_578